One subsystem of Rectum.out.p_ctg.gfa.seq.fa.len.circular.fa.179 (ParkinsonLab/ChickenGIT_modeling), a genome-scale metabolic model of an organism or community that the file does not name: 4 reactions and 1 gene.

1. D-glucose-6-phosphate aldose-ketose-isomerase, EC 5.3.1.9
   D-glucose-6-phosphate ⇌ D-fructose-6-phosphate  (cytosol)
   Genes: Rectum_out_p_ctg_gfa_seq_fa_len_circular_1156913_1158154
   KEGG R00771; MetaNetX MNXR106678

2. beta-D-Glucose 6-phosphate ketol-isomerase, EC 5.3.1.9
   beta-D-Glucose 6-phosphate ⇌ D-fructose-6-phosphate  (cytosol)
   Genes: Rectum_out_p_ctg_gfa_seq_fa_len_circular_1156913_1158154

3. alpha-D-Glucose 6-phosphate ketol-isomerase, EC 5.3.1.9
   D-glucose-6-phosphate ⇌ beta-D-Glucose 6-phosphate  (cytosol)
   Genes: Rectum_out_p_ctg_gfa_seq_fa_len_circular_1156913_1158154

4. alpha-D-Glucose 6-phosphate ketol-isomerase, EC 5.3.1.9
   6-O-phosphonato-alpha-D-glucopyranose ⇌ 6-O-phosphonato-beta-D-fructofuranose  (cytosol)
   Genes: Rectum_out_p_ctg_gfa_seq_fa_len_circular_1156913_1158154

Subsystem: 1,5-anhydrofructose degradation